One subsystem of Prokaryote_Universal (emmamglass/reconstructor), a genome-scale metabolic model of an organism or community that the file does not name: 12 reactions.
The model file names no subsystems; reactions are grouped by the subsystem or pathway that their identifiers have in BiGG, VMH, KEGG or MetaCyc, so a group may be only a fragment of its pathway.

reaction | equation | compartment | EC | gene rule | PMID
Exo-Beta-Fructosidase | H2O + 1F-beta-D-Fructosylsucrose <-> Sucrose + keto-D-fructose | cytosol | 3.2.1.80 | - | -
Exo-Beta-Fructosidase | H2O + 1F-beta-D-Fructosylsucrose <-> Sucrose + keto-D-fructose | cytosol | 3.2.1.80 | - | -
Exo-Beta-Fructosidase | H2O + 1F-beta-D-Fructosylsucrose <-> Sucrose + FRUCTOSE | cytosol | 3.2.1.80 | - | -
Exo-Beta-Fructosidase | H2O + 1F-beta-D-Fructosylsucrose <-> Sucrose + FRUCTOSE | cytosol | 3.2.1.80 | - | -
RXN-1841 | H2O + 1F-beta-D-Fructosylsucrose <-> Sucrose + keto-D-fructose | cytosol | 3.2.1.80 | - | -
RXN-1841 | H2O + 1F-beta-D-Fructosylsucrose <-> Sucrose + FRUCTOSE | cytosol | 3.2.1.80 | - | -
rxn46952_c | H2O + 1F-beta-D-Fructosylsucrose <-> Sucrose + D-Fructose | cytosol | - | - | -
rxn47780_c | H2O + 6G,6-kestotetraose <-> D-Fructose + 6G-kestotriose | cytosol | - | - | -
RXN-1863 | H2O + 6G,6-kestotetraose <-> keto-D-fructose + 6G-kestotriose | cytosol | 3.2.1.- | - | -
RXN-1863 | H2O + 6G,6-kestotetraose <-> keto-D-fructose + 6G-kestotriose | cytosol | 3.2.1.- | - | -
RXN-1863 | H2O + 6G,6-kestotetraose <-> 6G-kestotriose + FRUCTOSE | cytosol | 3.2.1.- | - | -
RXN-1863 | H2O + 6G,6-kestotetraose <-> 6G-kestotriose + FRUCTOSE | cytosol | 3.2.1.- | - | -

Subsystem: fructan degradation